Cardiolipin Biosynthesis CL(20:3(11Z,14Z,17Z)/18:1(9Z)/20:3(11Z,14Z,17Z)/18:1(9Z)) (SMP0240806)

Organism: Homo sapiens
Category: Metabolite Pathway / Metabolic

Summary
Cardiolipin (CL) is an important component of the inner mitochondrial membrane where it constitutes about 20% of the total lipid composition. It is essential for the optimal function of numerous enzymes that are involved in mitochondrial energy metabolism (Wikipedia). Cardiolipin biosynthesis occurs mainly in the mitochondria, but there also exists an alternative synthesis route for CDP-diacylglycerol that takes place in the endoplasmic reticulum. This second route may supplement this pathway. All membrane-localized enzymes are coloured dark green in the image. First, dihydroxyacetone phosphate (or glycerone phosphate) from glycolysis is used by the cytosolic enzyme glycerol-3-phosphate dehydrogenase [NAD(+)] to synthesize sn-glycerol 3-phosphate. Second, the mitochondrial outer membrane enzyme glycerol-3-phosphate acyltransferase esterifies an acyl-group to the sn-1 position of sn-glycerol 3-phosphate to form 1-acyl-sn-glycerol 3-phosphate (lysophosphatidic acid or LPA). Third, the enzyme 1-acyl-sn-glycerol-3-phosphate acyltransferase converts LPA into phosphatidic acid (PA or 1,2-diacyl-sn-glycerol 3-phosphate) by esterifying an acyl-group to the sn-2 position of the glycerol backbone. PA is then transferred to the inner mitochondrial membrane to continue cardiolipin synthesis. Fourth, magnesium-dependent phosphatidate cytidylyltransferase catalyzes the conversion of PA into CDP-diacylglycerol. Fifth, CDP-diacylglycerol--glycerol-3-phosphate 3-phosphatidyltransferase synthesizes phosphatidylglycerophosphate (PGP). Sixth, phosphatidylglycerophosphatase and protein-tyrosine phosphatase dephosphorylates PGP to form phosphatidylglycerol (PG). Last, cardiolipin synthase catalyzes the synthesis of cardiolipin by transferring a phosphatidyl group from a second CDP-diacylglycerol to PG. It requires a divalent metal cation cofactor.

Reactions among these elements
1. Dihydroxyacetone phosphate + NADH => Glycerol 3-phosphate + NAD; enzyme: Glycerol-3-phosphate dehydrogenase [NAD(+)], cytoplasmic (GPD1)

Proteins
Glycerol-3-phosphate dehydrogenase [NAD(+)], cytoplasmic (GPD1, P21695); 1-Acyl-sn-glycerol-3-phosphate acyltransferase epsilon (AGPAT5, Q9NUQ2); Phosphatidate cytidylyltransferase 2 (CDS2, O95674); CDP-diacylglycerol--glycerol-3-phosphate 3-phosphatidyltransferase, mitochondrial (PGS1, Q32NB8); Phosphatidylglycerophosphatase and protein-tyrosine phosphatase 1 (PTPMT1, Q8WUK0); Cardiolipin synthase (CRLS1, Q9UJA2); Glycerol-3-phosphate acyltransferase

Genes in the diagram
GPAM

Metabolites
Coenzyme A; Cytidine monophosphate; Cytidine triphosphate; Dihydroxyacetone phosphate; Eicosatrienoyl-CoA; Glycerol 3-phosphate; Hydrogen Ion; NAD; NADH; Oleoyl-CoA; PG(16:0/16:0); Phosphate; Pyrophosphate; Water

References
PMID 16678169, PMID 21173190, PMID 22409430, PMID 18238778, PMID 16460752, PMID 24549054, PMID 7772607, PMID 14702039, PMID 17974005